Glycine, serine, alanine, and threonine metabolism in Streptococcus pneumoniae GA40183
Subsystem of AGORA2 Streptococcus pneumoniae GA40183, a genome-scale metabolic model of Streptococcus pneumoniae GA40183, version 2.01. It holds 11 reactions and 8 genes.

- L-aspartate + ATP -> 4-Phospho-L-aspartate + ADP in the cytosol. aspartate kinase, irreversible, encoded by 760804.3.437.peg.
- L-Aspartate 4-semialdehyde + NADP+ + phosphate <-> 4-Phospho-L-aspartate + H+ + NADPH in the cytosol. aspartate-semialdehyde dehydrogenase (EC 1.2.1.11), encoded by 760804.3.859_2.peg. MetaNetX MNXR832.
- L-homoserine + NAD+ <-> L-Aspartate 4-semialdehyde + H+ + NADH in the cytosol. homoserine dehydrogenase (NADH) (EC 1.1.1.3), encoded by 760804.3.1763.peg. MetaNetX MNXR3044.
- L-homoserine + NADP+ <-> L-Aspartate 4-semialdehyde + H+ + NADPH in the cytosol. homoserine dehydrogenase (NADPH) (EC 1.1.1.3), encoded by 760804.3.1763.peg. MetaNetX MNXR3045.
- ATP + L-homoserine -> ADP + H+ + O-phosphonato-L-homoserine(2-) in the cytosol. homoserine kinase (EC 2.7.1.39), encoded by 760804.3.1762_6.peg. Rhea 13988; KEGG R01771; MetaNetX MNXR100737.
- H2O + O-phosphonato-L-homoserine(2-) -> phosphate + L-threonine in the cytosol. Threonine Synthase (EC 4.2.3.1), encoded by 760804.3.2012.peg. KEGG R01466; MetaNetX MNXR104846.
- L-threonine -> 2-Oxobutanoate + Ammonium in the cytosol. L-Threonine Deaminase (EC 4.3.1.19), encoded by 760804.3.469_1.peg. KEGG R00996; MetaNetX MNXR104714.
- 3-Phospho-D-glycerate + NAD+ <-> 3-phosphonatooxypyruvate(3-) + H+ + NADH in the cytosol. 3-Phospho-D-glycerateNAD+ 2-oxidoreductase (EC 1.1.1.95), no gene assigned. MetaNetX MNXR4184.
- 3-phosphonatooxypyruvate(3-) + L-glutamate -> 2-Oxoglutarate + O-Phospho-L-serine in the cytosol. Phosphoserine Transaminase (EC 2.6.1.52), no gene assigned. Rhea 14332; KEGG R04173; MetaNetX MNXR103225.
- H2O + O-Phospho-L-serine -> phosphate + L-serine in the cytosol. Phosphoserine Phosphatase (L-Serine) (EC 3.1.3.3), encoded by 760804.3.1570_4.peg. Rhea 21211; KEGG R00582; MetaNetX MNXR103260.
- L-serine + 5,6,7,8-Tetrahydrofolate <-> Glycine + H2O + 5,10-Methylenetetrahydrofolate in the cytosol. Glycine Hydroxymethyltransferase, Reversible (EC 2.1.2.1), encoded by 760804.3.850.peg. Rhea 15484; KEGG R00945; MetaNetX MNXR100142.

Genes: 760804.3.859_2.peg, 760804.3.437.peg, 760804.3.850.peg, 760804.3.1763.peg, 760804.3.1762_6.peg, 760804.3.1570_4.peg, 760804.3.469_1.peg, 760804.3.2012.peg